One subsystem of recon3d_qflux (kemplab/FBA-pipeline), a genome-scale metabolic model of Homo sapiens: 2851 reactions and 317 genes (part 5 of 16).

reaction | equation | compartment | EC | gene rule | PMID
Y+Lat2 Utilized Transport | Sodium [extracellular space] + Ornithine [cytosol] + L-Glutamine [extracellular space] => Sodium [cytosol] + L-Glutamine [cytosol] + Ornithine [extracellular space] | several | - | SLC7A6 | -
Amino Acid-Polyamine-Organocation (Apc) Tcdb:2.A.3.8.15 | L-Glutamine [cytosol] + L-Histidine [extracellular space] => L-Glutamine [extracellular space] + L-Histidine [cytosol] | several | - | SLC7A9 | -
Y+Lat2 Utilized Transport | Sodium [extracellular space] + L-Glutamine [extracellular space] + L-Histidine [cytosol] => Sodium [cytosol] + L-Glutamine [cytosol] + L-Histidine [extracellular space] | several | - | SLC7A6 | -
Major Facilitator (Mfs) Tcdb:2.A.1.44.1 | L-Glutamine [extracellular space] <=> L-Glutamine [cytosol] | several | - | SLC43A1 | -
Amino Acid-Polyamine-Organocation (Apc) Tcdb:2.A.3.8.15 | L-Serine [cytosol] + L-Histidine [extracellular space] => L-Serine [extracellular space] + L-Histidine [cytosol] | several | - | SLC7A9 | -
Y+Lat2 Utilized Transport | Sodium [extracellular space] + Glycine [extracellular space] + L-Histidine [cytosol] => Sodium [cytosol] + Glycine [cytosol] + L-Histidine [extracellular space] | several | - | SLC7A6 | -
Amino Acid-Polyamine-Organocation (Apc) Tcdb:2.A.3.8.1 | Glycine [extracellular space] + L-Methionine [cytosol] <=> Glycine [cytosol] + L-Methionine [extracellular space] | several | - | SLC7A5 | -
Amino Acid-Polyamine-Organocation (Apc) Tcdb:2.A.3.8.1 | Glycine [extracellular space] + L-Tryptophan [cytosol] <=> Glycine [cytosol] + L-Tryptophan [extracellular space] | several | - | SLC7A5 | -
Amino Acid-Polyamine-Organocation (Apc) Tcdb:2.A.3.8.1 | Glycine [extracellular space] + L-Tyrosine [cytosol] <=> Glycine [cytosol] + L-Tyrosine [extracellular space] | several | - | SLC7A5 | -
Amino Acid-Polyamine-Organocation (Apc) Tcdb:2.A.3.8.1 | Glycine [extracellular space] + L-Leucine [cytosol] <=> Glycine [cytosol] + L-Leucine [extracellular space] | several | - | SLC7A5 | -
Amino Acid-Polyamine-Organocation (Apc) Tcdb:2.A.3.8.1 | Glycine [extracellular space] + L-Proline [cytosol] <=> Glycine [cytosol] + L-Proline [extracellular space] | several | - | SLC7A5 | -
Amino Acid-Polyamine-Organocation (Apc) Tcdb:2.A.3.8.1 | Glycine [extracellular space] + L-Valine [cytosol] <=> Glycine [cytosol] + L-Valine [extracellular space] | several | - | SLC7A5 | -
Amino Acid-Polyamine-Organocation (Apc) Tcdb:2.A.3.8.1 | Glycine [extracellular space] + L-Homoserine [cytosol] <=> Glycine [cytosol] + L-Homoserine [extracellular space] | several | - | SLC7A5 | -
Y+Lat2 Utilized Transport | Sodium [extracellular space] + Glycine [cytosol] + L-Serine [extracellular space] => Sodium [cytosol] + Glycine [extracellular space] + L-Serine [cytosol] | several | - | SLC7A6 | -
Y+Lat2 Utilized Transport | Sodium [extracellular space] + Glycine [extracellular space] + L-Serine [cytosol] => Sodium [cytosol] + Glycine [cytosol] + L-Serine [extracellular space] | several | - | SLC7A6 | -
Y+Lat2 Utilized Transport | Sodium [extracellular space] + Glycine [cytosol] + L-Methionine [extracellular space] => Sodium [cytosol] + Glycine [extracellular space] + L-Methionine [cytosol] | several | - | SLC7A6 | -
Y+Lat2 Utilized Transport | Sodium [extracellular space] + Glycine [extracellular space] + L-Methionine [cytosol] => Sodium [cytosol] + Glycine [cytosol] + L-Methionine [extracellular space] | several | - | SLC7A6 | -
Y+Lat2 Utilized Transport | Sodium [extracellular space] + Glycine [cytosol] + L-Tryptophan [extracellular space] => Sodium [cytosol] + Glycine [extracellular space] + L-Tryptophan [cytosol] | several | - | SLC7A6 | -
Y+Lat2 Utilized Transport | Sodium [extracellular space] + Glycine [extracellular space] + L-Tryptophan [cytosol] => Sodium [cytosol] + Glycine [cytosol] + L-Tryptophan [extracellular space] | several | - | SLC7A6 | -
Y+Lat2 Utilized Transport | Sodium [extracellular space] + Glycine [cytosol] + L-Phenylalanine [extracellular space] => Sodium [cytosol] + Glycine [extracellular space] + L-Phenylalanine [cytosol] | several | - | SLC7A6 | -
Y+Lat2 Utilized Transport | Sodium [extracellular space] + Glycine [extracellular space] + L-Phenylalanine [cytosol] => Sodium [cytosol] + Glycine [cytosol] + L-Phenylalanine [extracellular space] | several | - | SLC7A6 | -
Y+Lat2 Utilized Transport | Sodium [extracellular space] + Glycine [cytosol] + L-Tyrosine [extracellular space] => Sodium [cytosol] + Glycine [extracellular space] + L-Tyrosine [cytosol] | several | - | SLC7A6 | -
Y+Lat2 Utilized Transport | Sodium [extracellular space] + Glycine [extracellular space] + L-Tyrosine [cytosol] => Sodium [cytosol] + Glycine [cytosol] + L-Tyrosine [extracellular space] | several | - | SLC7A6 | -
Y+Lat2 Utilized Transport | Sodium [extracellular space] + Glycine [cytosol] + L-Leucine [extracellular space] => Sodium [cytosol] + Glycine [extracellular space] + L-Leucine [cytosol] | several | - | SLC7A6 | -
Y+Lat2 Utilized Transport | Sodium [extracellular space] + Glycine [extracellular space] + L-Leucine [cytosol] => Sodium [cytosol] + Glycine [cytosol] + L-Leucine [extracellular space] | several | - | SLC7A6 | -
Y+Lat2 Utilized Transport | Sodium [extracellular space] + Glycine [cytosol] + L-Proline [extracellular space] => Sodium [cytosol] + Glycine [extracellular space] + L-Proline [cytosol] | several | - | SLC7A6 | -
Y+Lat2 Utilized Transport | Sodium [extracellular space] + Glycine [extracellular space] + L-Proline [cytosol] => Sodium [cytosol] + Glycine [cytosol] + L-Proline [extracellular space] | several | - | SLC7A6 | -
Y+Lat2 Utilized Transport | Sodium [extracellular space] + Glycine [cytosol] + L-Valine [extracellular space] => Sodium [cytosol] + Glycine [extracellular space] + L-Valine [cytosol] | several | - | SLC7A6 | -
Y+Lat2 Utilized Transport | Sodium [extracellular space] + Glycine [extracellular space] + L-Valine [cytosol] => Sodium [cytosol] + Glycine [cytosol] + L-Valine [extracellular space] | several | - | SLC7A6 | -
Y+Lat2 Utilized Transport | Sodium [extracellular space] + Glycine [cytosol] + L-Threonine [extracellular space] => Sodium [cytosol] + Glycine [extracellular space] + L-Threonine [cytosol] | several | - | SLC7A6 | -
Y+Lat2 Utilized Transport | Sodium [extracellular space] + Glycine [extracellular space] + L-Threonine [cytosol] => Sodium [cytosol] + Glycine [cytosol] + L-Threonine [extracellular space] | several | - | SLC7A6 | -
Y+Lat2 Utilized Transport | Sodium [extracellular space] + Glycine [cytosol] + L-Homoserine [extracellular space] => Sodium [cytosol] + Glycine [extracellular space] + L-Homoserine [cytosol] | several | - | SLC7A6 | -
Y+Lat2 Utilized Transport | Sodium [extracellular space] + Glycine [extracellular space] + L-Homoserine [cytosol] => Sodium [cytosol] + Glycine [cytosol] + L-Homoserine [extracellular space] | several | - | SLC7A6 | -
Y+Lat2 Utilized Transport | Sodium [extracellular space] + Glycine [cytosol] + L-Isoleucine [extracellular space] => Sodium [cytosol] + Glycine [extracellular space] + L-Isoleucine [cytosol] | several | - | SLC7A6 | -
Y+Lat2 Utilized Transport | Sodium [extracellular space] + Glycine [extracellular space] + L-Isoleucine [cytosol] => Sodium [cytosol] + Glycine [cytosol] + L-Isoleucine [extracellular space] | several | - | SLC7A6 | -
Amino Acid-Polyamine-Organocation (Apc) Tcdb:2.A.3.8.15 | Glycine [cytosol] + L-Lysine [extracellular space] => Glycine [extracellular space] + L-Lysine [cytosol] | several | - | SLC7A9 | -
Y+Lat2 Utilized Transport | Sodium [extracellular space] + Glycine [extracellular space] + L-Lysine [cytosol] => Sodium [cytosol] + Glycine [cytosol] + L-Lysine [extracellular space] | several | - | SLC7A6 | -
Amino Acid-Polyamine-Organocation (Apc) Tcdb:2.A.3.8.15 | Glycine [cytosol] + Ornithine [extracellular space] => Ornithine [cytosol] + Glycine [extracellular space] | several | - | SLC7A9 | -
Y+Lat2 Utilized Transport | Sodium [extracellular space] + Ornithine [cytosol] + Glycine [extracellular space] => Sodium [cytosol] + Glycine [cytosol] + Ornithine [extracellular space] | several | - | SLC7A6 | -
Hydrolysis of Glycylycine for Uptake | H2O + Glycyl-Glycine <=> 2 Glycine | cytosol | - | (CNDP2) or (CNDP1) | 12473676
Hydrolysis of Glycylsarcosine for Uptake | H2O + Glycylsarcosine <=> Glycine + Sarcosine | cytosol | - | TPP1 | 6746633, 3293467
Transport of Glycine with Symport of Sodium And Antiport of Proton by Snat5 Transporter | H+ [cytosol] + Sodium [extracellular space] + Glycine [extracellular space] <=> H+ [extracellular space] + Sodium [cytosol] + Glycine [cytosol] | several | - | SLC38A5 | 12845534
Hydrolysis of Glycylproline | H2O + L-Prolinylglycine <=> Glycine + L-Proline | cytosol | - | PEPD | -
Hydrolysis of Leucylglycine | H2O + Leucyl-Glycine <=> Glycine + L-Leucine | cytosol | 3.4.11.1 | - | -
Hydrolysis of Glycylleucine | H2O + Glycylleucine <=> Glycine + L-Leucine | cytosol | 3.4.11.2 | (DPEP1) or (CNDP2) | -
Hydrolysis of Prolylglycine | H2O + Glycylproline <=> Glycine + L-Proline | cytosol | 3.4.13.18 | PEPD | 14580160
Glycine Reversible Transport via Proton Symport | H+ [extracellular space] + Glycine [extracellular space] <=> H+ [cytosol] + Glycine [cytosol] | several | - | (SLC36A2) or (SLC36A1) | -
Amino Acid-Polyamine-Organocation (Apc) Tcdb:2.A.3.8.1 | L-Serine [extracellular space] + L-Proline [cytosol] <=> L-Serine [cytosol] + L-Proline [extracellular space] | several | - | SLC7A5 | -
Na+/Proline-L Symporter | Sodium [extracellular space] + L-Proline [extracellular space] => Sodium [cytosol] + L-Proline [cytosol] | several | - | (SLC38A2) or (SLC38A4) or (SLC38A1) or (SLC6A19) and ((CLTRN) or (ACE2)) | -
Amino Acid-Polyamine-Organocation (Apc) Tcdb:2.A.3.8.1 | L-Methionine [extracellular space] + L-Proline [cytosol] <=> L-Methionine [cytosol] + L-Proline [extracellular space] | several | - | SLC7A5 | -
L-Methionine Transport via Diffusion (Extracellular to Cytosol) | L-Methionine [extracellular space] <=> L-Methionine [cytosol] | several | - | (SLC43A2) or (SLC43A1) | -
Amino Acid-Polyamine-Organocation (Apc) Tcdb:2.A.3.8.1 | L-Serine [extracellular space] + L-Methionine [cytosol] <=> L-Serine [cytosol] + L-Methionine [extracellular space] | several | - | SLC7A5 | -
Methionine/Leucine Exchange (Met In) | L-Leucine [cytosol] + L-Methionine [extracellular space] => L-Methionine [cytosol] + L-Leucine [extracellular space] | several | - | (SLC3A2) and (SLC7A5) | 14770310
Transport of L-Leucine via Sodium Symport | Sodium [extracellular space] + L-Leucine [extracellular space] => Sodium [cytosol] + L-Leucine [cytosol] | several | - | (SLC6A14) or (SLC38A4) or (SLC3A2) or (SLC7A1) or (SLC7A2) or (SLC38A1) or (SLC7A3) or (SLC6A19) and ((CLTRN) or (ACE2)) | -
Transport of L-Leucine  via Diffusion | L-Leucine [extracellular space] <=> L-Leucine [cytosol] | several | - | (SLC43A2) or (SLC43A1) | -
Amino Acid-Polyamine-Organocation (Apc) Tcdb:2.A.3.8.1 | L-Serine [extracellular space] + L-Leucine [cytosol] <=> L-Serine [cytosol] + L-Leucine [extracellular space] | several | - | SLC7A5 | -
Amino Acid-Polyamine-Organocation (Apc) Tcdb:2.A.3.8.1 | L-Leucine [cytosol] + L-Tryptophan [extracellular space] <=> L-Leucine [extracellular space] + L-Tryptophan [cytosol] | several | - | SLC7A5 | -
Amino Acid-Polyamine-Organocation (Apc) Tcdb:2.A.3.8.1 | L-Leucine [cytosol] + L-Phenylalanine [extracellular space] <=> L-Leucine [extracellular space] + L-Phenylalanine [cytosol] | several | - | SLC7A5 | -
Amino Acid-Polyamine-Organocation (Apc) Tcdb:2.A.3.8.1 | L-Leucine [cytosol] + L-Tyrosine [extracellular space] <=> L-Tyrosine [cytosol] + L-Leucine [extracellular space] | several | - | SLC7A5 | -
Amino Acid-Polyamine-Organocation (Apc) Tcdb:2.A.3.8.1 | L-Leucine [extracellular space] + L-Proline [cytosol] <=> L-Leucine [cytosol] + L-Proline [extracellular space] | several | - | SLC7A5 | -
Amino Acid-Polyamine-Organocation (Apc) Tcdb:2.A.3.8.1 | L-Leucine [extracellular space] + L-Valine [cytosol] <=> L-Leucine [cytosol] + L-Valine [extracellular space] | several | - | SLC7A5 | -
Amino Acid-Polyamine-Organocation (Apc) Tcdb:2.A.3.8.1 | L-Threonine [cytosol] + L-Leucine [extracellular space] <=> L-Threonine [extracellular space] + L-Leucine [cytosol] | several | - | SLC7A5 | -
Amino Acid-Polyamine-Organocation (Apc) Tcdb:2.A.3.8.1 | L-Homoserine [cytosol] + L-Leucine [extracellular space] <=> L-Homoserine [extracellular space] + L-Leucine [cytosol] | several | - | SLC7A5 | -
L-Homoserine via Sodium Symport | Sodium [extracellular space] + L-Homoserine [extracellular space] => Sodium [cytosol] + L-Homoserine [cytosol] | several | - | (SLC7A1) or (SLC7A2) or (SLC7A3) | -
Amino Acid-Polyamine-Organocation (Apc) Tcdb:2.A.3.8.1 | L-Serine [extracellular space] + L-Homoserine [cytosol] <=> L-Serine [cytosol] + L-Homoserine [extracellular space] | several | - | SLC7A5 | -
Amino Acid-Polyamine-Organocation (Apc) Tcdb:2.A.3.8.1 | L-Homoserine [cytosol] + L-Methionine [extracellular space] <=> L-Methionine [cytosol] + L-Homoserine [extracellular space] | several | - | SLC7A5 | -
Amino Acid-Polyamine-Organocation (Apc) Tcdb:2.A.3.8.1 | L-Homoserine [cytosol] + L-Tryptophan [extracellular space] <=> L-Homoserine [extracellular space] + L-Tryptophan [cytosol] | several | - | SLC7A5 | -
Amino Acid-Polyamine-Organocation (Apc) Tcdb:2.A.3.8.1 | L-Homoserine [cytosol] + L-Phenylalanine [extracellular space] <=> L-Homoserine [extracellular space] + L-Phenylalanine [cytosol] | several | - | SLC7A5 | -
Amino Acid-Polyamine-Organocation (Apc) Tcdb:2.A.3.8.1 | L-Homoserine [cytosol] + L-Tyrosine [extracellular space] <=> L-Homoserine [extracellular space] + L-Tyrosine [cytosol] | several | - | SLC7A5 | -
Amino Acid-Polyamine-Organocation (Apc) Tcdb:2.A.3.8.1 | L-Homoserine [cytosol] + L-Proline [extracellular space] <=> L-Homoserine [extracellular space] + L-Proline [cytosol] | several | - | SLC7A5 | -
Amino Acid-Polyamine-Organocation (Apc) Tcdb:2.A.3.8.1 | L-Homoserine [cytosol] + L-Valine [extracellular space] <=> L-Homoserine [extracellular space] + L-Valine [cytosol] | several | - | SLC7A5 | -
Amino Acid-Polyamine-Organocation (Apc) Tcdb:2.A.3.8.1 | L-Threonine [extracellular space] + L-Homoserine [cytosol] <=> L-Threonine [cytosol] + L-Homoserine [extracellular space] | several | - | SLC7A5 | -
Amino Acid-Polyamine-Organocation (Apc) Tcdb:2.A.3.8.1 | L-Homoserine [extracellular space] + L-Isoleucine [cytosol] <=> L-Homoserine [cytosol] + L-Isoleucine [extracellular space] | several | - | SLC7A5 | -
Y+Lat2 Utilized Transport | Sodium [extracellular space] + L-Serine [extracellular space] + L-Homoserine [cytosol] => Sodium [cytosol] + L-Serine [cytosol] + L-Homoserine [extracellular space] | several | - | SLC7A6 | -
Y+Lat2 Utilized Transport | Sodium [extracellular space] + L-Serine [cytosol] + L-Homoserine [extracellular space] => Sodium [cytosol] + L-Serine [extracellular space] + L-Homoserine [cytosol] | several | - | SLC7A6 | -
Y+Lat2 Utilized Transport | Sodium [extracellular space] + L-Homoserine [cytosol] + L-Methionine [extracellular space] => Sodium [cytosol] + L-Methionine [cytosol] + L-Homoserine [extracellular space] | several | - | SLC7A6 | -
Y+Lat2 Utilized Transport | Sodium [extracellular space] + L-Methionine [cytosol] + L-Homoserine [extracellular space] => Sodium [cytosol] + L-Homoserine [cytosol] + L-Methionine [extracellular space] | several | - | SLC7A6 | -
Y+Lat2 Utilized Transport | Sodium [extracellular space] + L-Homoserine [cytosol] + L-Tryptophan [extracellular space] => Sodium [cytosol] + L-Homoserine [extracellular space] + L-Tryptophan [cytosol] | several | - | SLC7A6 | -
Y+Lat2 Utilized Transport | Sodium [extracellular space] + L-Homoserine [extracellular space] + L-Tryptophan [cytosol] => Sodium [cytosol] + L-Homoserine [cytosol] + L-Tryptophan [extracellular space] | several | - | SLC7A6 | -
Y+Lat2 Utilized Transport | Sodium [extracellular space] + L-Homoserine [cytosol] + L-Phenylalanine [extracellular space] => Sodium [cytosol] + L-Homoserine [extracellular space] + L-Phenylalanine [cytosol] | several | - | SLC7A6 | -
Y+Lat2 Utilized Transport | Sodium [extracellular space] + L-Homoserine [extracellular space] + L-Phenylalanine [cytosol] => Sodium [cytosol] + L-Homoserine [cytosol] + L-Phenylalanine [extracellular space] | several | - | SLC7A6 | -
Y+Lat2 Utilized Transport | Sodium [extracellular space] + L-Homoserine [cytosol] + L-Tyrosine [extracellular space] => Sodium [cytosol] + L-Homoserine [extracellular space] + L-Tyrosine [cytosol] | several | - | SLC7A6 | -
Y+Lat2 Utilized Transport | Sodium [extracellular space] + L-Homoserine [extracellular space] + L-Tyrosine [cytosol] => Sodium [cytosol] + L-Homoserine [cytosol] + L-Tyrosine [extracellular space] | several | - | SLC7A6 | -
Y+Lat2 Utilized Transport | Sodium [extracellular space] + L-Homoserine [cytosol] + L-Leucine [extracellular space] => Sodium [cytosol] + L-Homoserine [extracellular space] + L-Leucine [cytosol] | several | - | SLC7A6 | -
Y+Lat2 Utilized Transport | Sodium [extracellular space] + L-Homoserine [extracellular space] + L-Leucine [cytosol] => Sodium [cytosol] + L-Homoserine [cytosol] + L-Leucine [extracellular space] | several | - | SLC7A6 | -
Y+Lat2 Utilized Transport | Sodium [extracellular space] + L-Homoserine [cytosol] + L-Proline [extracellular space] => Sodium [cytosol] + L-Homoserine [extracellular space] + L-Proline [cytosol] | several | - | SLC7A6 | -
Y+Lat2 Utilized Transport | Sodium [extracellular space] + L-Homoserine [extracellular space] + L-Proline [cytosol] => Sodium [cytosol] + L-Homoserine [cytosol] + L-Proline [extracellular space] | several | - | SLC7A6 | -
Y+Lat2 Utilized Transport | Sodium [extracellular space] + L-Homoserine [cytosol] + L-Valine [extracellular space] => Sodium [cytosol] + L-Homoserine [extracellular space] + L-Valine [cytosol] | several | - | SLC7A6 | -
Y+Lat2 Utilized Transport | Sodium [extracellular space] + L-Homoserine [extracellular space] + L-Valine [cytosol] => Sodium [cytosol] + L-Homoserine [cytosol] + L-Valine [extracellular space] | several | - | SLC7A6 | -
Y+Lat2 Utilized Transport | Sodium [extracellular space] + L-Threonine [extracellular space] + L-Homoserine [cytosol] => Sodium [cytosol] + L-Threonine [cytosol] + L-Homoserine [extracellular space] | several | - | SLC7A6 | -
Y+Lat2 Utilized Transport | Sodium [extracellular space] + L-Threonine [cytosol] + L-Homoserine [extracellular space] => Sodium [cytosol] + L-Threonine [extracellular space] + L-Homoserine [cytosol] | several | - | SLC7A6 | -
Y+Lat2 Utilized Transport | Sodium [extracellular space] + L-Homoserine [cytosol] + L-Isoleucine [extracellular space] => Sodium [cytosol] + L-Homoserine [extracellular space] + L-Isoleucine [cytosol] | several | - | SLC7A6 | -
Y+Lat2 Utilized Transport | Sodium [extracellular space] + L-Homoserine [extracellular space] + L-Isoleucine [cytosol] => Sodium [cytosol] + L-Homoserine [cytosol] + L-Isoleucine [extracellular space] | several | - | SLC7A6 | -
Amino Acid-Polyamine-Organocation (Apc) Tcdb:2.A.3.8.15 | L-Lysine [extracellular space] + L-Homoserine [cytosol] => L-Lysine [cytosol] + L-Homoserine [extracellular space] | several | - | SLC7A9 | -
Y+Lat2 Utilized Transport | Sodium [extracellular space] + L-Lysine [cytosol] + L-Homoserine [extracellular space] => Sodium [cytosol] + L-Lysine [extracellular space] + L-Homoserine [cytosol] | several | - | SLC7A6 | -
Amino Acid-Polyamine-Organocation (Apc) Tcdb:2.A.3.8.15 | L-Homoserine [cytosol] + Ornithine [extracellular space] => Ornithine [cytosol] + L-Homoserine [extracellular space] | several | - | SLC7A9 | -
Y+Lat2 Utilized Transport | Sodium [extracellular space] + Ornithine [cytosol] + L-Homoserine [extracellular space] => Sodium [cytosol] + L-Homoserine [cytosol] + Ornithine [extracellular space] | several | - | SLC7A6 | -
Amino Acid-Polyamine-Organocation (Apc) Tcdb:2.A.3.8.15 | L-Histidine [extracellular space] + L-Homoserine [cytosol] => L-Homoserine [extracellular space] + L-Histidine [cytosol] | several | - | SLC7A9 | -
Y+Lat2 Utilized Transport | Sodium [extracellular space] + L-Serine [extracellular space] + L-Histidine [cytosol] => Sodium [cytosol] + L-Serine [cytosol] + L-Histidine [extracellular space] | several | - | SLC7A6 | -
Amino Acid-Polyamine-Organocation (Apc) Tcdb:2.A.3.8.15 | L-Methionine [cytosol] + L-Histidine [extracellular space] => L-Histidine [cytosol] + L-Methionine [extracellular space] | several | - | SLC7A9 | -
Y+Lat2 Utilized Transport | Sodium [extracellular space] + L-Histidine [cytosol] + L-Methionine [extracellular space] => Sodium [cytosol] + L-Methionine [cytosol] + L-Histidine [extracellular space] | several | - | SLC7A6 | -
Amino Acid-Polyamine-Organocation (Apc) Tcdb:2.A.3.8.15 | L-Histidine [extracellular space] + L-Tryptophan [cytosol] => L-Histidine [cytosol] + L-Tryptophan [extracellular space] | several | - | SLC7A9 | -
Y+Lat2 Utilized Transport | Sodium [extracellular space] + L-Histidine [cytosol] + L-Tryptophan [extracellular space] => Sodium [cytosol] + L-Histidine [extracellular space] + L-Tryptophan [cytosol] | several | - | SLC7A6 | -
Amino Acid-Polyamine-Organocation (Apc) Tcdb:2.A.3.8.15 | L-Histidine [extracellular space] + L-Phenylalanine [cytosol] => L-Histidine [cytosol] + L-Phenylalanine [extracellular space] | several | - | SLC7A9 | -
Y+Lat2 Utilized Transport | Sodium [extracellular space] + L-Histidine [cytosol] + L-Phenylalanine [extracellular space] => Sodium [cytosol] + L-Histidine [extracellular space] + L-Phenylalanine [cytosol] | several | - | SLC7A6 | -
Amino Acid-Polyamine-Organocation (Apc) Tcdb:2.A.3.8.15 | L-Histidine [extracellular space] + L-Tyrosine [cytosol] => L-Histidine [cytosol] + L-Tyrosine [extracellular space] | several | - | SLC7A9 | -
Y+Lat2 Utilized Transport | Sodium [extracellular space] + L-Histidine [cytosol] + L-Tyrosine [extracellular space] => Sodium [cytosol] + L-Histidine [extracellular space] + L-Tyrosine [cytosol] | several | - | SLC7A6 | -
Amino Acid-Polyamine-Organocation (Apc) Tcdb:2.A.3.8.15 | L-Histidine [extracellular space] + L-Leucine [cytosol] => L-Histidine [cytosol] + L-Leucine [extracellular space] | several | - | SLC7A9 | -
Y+Lat2 Utilized Transport | Sodium [extracellular space] + L-Histidine [cytosol] + L-Leucine [extracellular space] => Sodium [cytosol] + L-Histidine [extracellular space] + L-Leucine [cytosol] | several | - | SLC7A6 | -
Amino Acid-Polyamine-Organocation (Apc) Tcdb:2.A.3.8.15 | L-Histidine [extracellular space] + L-Proline [cytosol] => L-Histidine [cytosol] + L-Proline [extracellular space] | several | - | SLC7A9 | -
Y+Lat2 Utilized Transport | Sodium [extracellular space] + L-Histidine [cytosol] + L-Proline [extracellular space] => Sodium [cytosol] + L-Histidine [extracellular space] + L-Proline [cytosol] | several | - | SLC7A6 | -
Amino Acid-Polyamine-Organocation (Apc) Tcdb:2.A.3.8.15 | L-Histidine [extracellular space] + L-Valine [cytosol] => L-Histidine [cytosol] + L-Valine [extracellular space] | several | - | SLC7A9 | -
Y+Lat2 Utilized Transport | Sodium [extracellular space] + L-Histidine [cytosol] + L-Valine [extracellular space] => Sodium [cytosol] + L-Histidine [extracellular space] + L-Valine [cytosol] | several | - | SLC7A6 | -
Amino Acid-Polyamine-Organocation (Apc) Tcdb:2.A.3.8.15 | L-Threonine [cytosol] + L-Histidine [extracellular space] => L-Threonine [extracellular space] + L-Histidine [cytosol] | several | - | SLC7A9 | -
Y+Lat2 Utilized Transport | Sodium [extracellular space] + L-Threonine [extracellular space] + L-Histidine [cytosol] => Sodium [cytosol] + L-Threonine [cytosol] + L-Histidine [extracellular space] | several | - | SLC7A6 | -
Amino Acid-Polyamine-Organocation (Apc) Tcdb:2.A.3.8.15 | L-Histidine [extracellular space] + L-Isoleucine [cytosol] => L-Histidine [cytosol] + L-Isoleucine [extracellular space] | several | - | SLC7A9 | -
Y+Lat2 Utilized Transport | Sodium [extracellular space] + L-Homoserine [extracellular space] + L-Histidine [cytosol] => Sodium [cytosol] + L-Histidine [extracellular space] + L-Homoserine [cytosol] | several | - | SLC7A6 | -
Transport of L-Histidine by Y+ Transporter | L-Histidine [cytosol] <=> L-Histidine [extracellular space] | several | - | SLC7A1 | 18195088, 17494634
Transport of L-Histidine with Symport of Sodium And Antiport of Proton by Snat5 Transporter | H+ [cytosol] + Sodium [extracellular space] + L-Histidine [extracellular space] <=> H+ [extracellular space] + Sodium [cytosol] + L-Histidine [cytosol] | several | - | SLC38A5 | 12845534
Y+Lat2 Utilized Transport | Sodium [extracellular space] + L-Histidine [cytosol] + L-Isoleucine [extracellular space] => Sodium [cytosol] + L-Histidine [extracellular space] + L-Isoleucine [cytosol] | several | - | SLC7A6 | -
HMR 9593 | 2 Sodium [extracellular space] + Chloride [extracellular space] + L-Histidine [extracellular space] => 2 Sodium [cytosol] + Chloride [cytosol] + L-Histidine [cytosol] | several | - | (SLC6A14) or (SLC6A9) | -
Amino Acid-Polyamine-Organocation (Apc) Tcdb:2.A.3.8.1 | L-Serine [extracellular space] + L-Isoleucine [cytosol] <=> L-Serine [cytosol] + L-Isoleucine [extracellular space] | several | - | SLC7A5 | -
Transport of L-Isoleucine  via Sodium Symport | Sodium [extracellular space] + L-Isoleucine [extracellular space] => Sodium [cytosol] + L-Isoleucine [cytosol] | several | - | (SLC6A14) or (SLC6A19) and ((CLTRN) or (ACE2)) | -
Amino Acid-Polyamine-Organocation (Apc) Tcdb:2.A.3.8.1 | L-Isoleucine [cytosol] + L-Methionine [extracellular space] <=> L-Methionine [cytosol] + L-Isoleucine [extracellular space] | several | - | SLC7A5 | -
Amino Acid-Polyamine-Organocation (Apc) Tcdb:2.A.3.8.1 | L-Isoleucine [cytosol] + L-Tryptophan [extracellular space] <=> L-Isoleucine [extracellular space] + L-Tryptophan [cytosol] | several | - | SLC7A5 | -
Amino Acid-Polyamine-Organocation (Apc) Tcdb:2.A.3.8.1 | L-Isoleucine [cytosol] + L-Phenylalanine [extracellular space] <=> L-Isoleucine [extracellular space] + L-Phenylalanine [cytosol] | several | - | SLC7A5 | -
Amino Acid-Polyamine-Organocation (Apc) Tcdb:2.A.3.8.1 | L-Isoleucine [cytosol] + L-Tyrosine [extracellular space] <=> L-Tyrosine [cytosol] + L-Isoleucine [extracellular space] | several | - | SLC7A5 | -
Amino Acid-Polyamine-Organocation (Apc) Tcdb:2.A.3.8.1 | L-Isoleucine [cytosol] + L-Leucine [extracellular space] <=> L-Isoleucine [extracellular space] + L-Leucine [cytosol] | several | - | SLC7A5 | -
Amino Acid-Polyamine-Organocation (Apc) Tcdb:2.A.3.8.1 | L-Isoleucine [cytosol] + L-Proline [extracellular space] <=> L-Isoleucine [extracellular space] + L-Proline [cytosol] | several | - | SLC7A5 | -
Amino Acid-Polyamine-Organocation (Apc) Tcdb:2.A.3.8.1 | L-Isoleucine [cytosol] + L-Valine [extracellular space] <=> L-Isoleucine [extracellular space] + L-Valine [cytosol] | several | - | SLC7A5 | -
Amino Acid-Polyamine-Organocation (Apc) Tcdb:2.A.3.8.1 | L-Threonine [extracellular space] + L-Isoleucine [cytosol] <=> L-Threonine [cytosol] + L-Isoleucine [extracellular space] | several | - | SLC7A5 | -
Y+Lat2 Utilized Transport | Sodium [extracellular space] + L-Serine [cytosol] + L-Isoleucine [extracellular space] => Sodium [cytosol] + L-Serine [extracellular space] + L-Isoleucine [cytosol] | several | - | SLC7A6 | -
Y+Lat2 Utilized Transport | Sodium [extracellular space] + L-Serine [extracellular space] + L-Isoleucine [cytosol] => Sodium [cytosol] + L-Serine [cytosol] + L-Isoleucine [extracellular space] | several | - | SLC7A6 | -
Y+Lat2 Utilized Transport | Sodium [extracellular space] + L-Methionine [cytosol] + L-Isoleucine [extracellular space] => Sodium [cytosol] + L-Isoleucine [cytosol] + L-Methionine [extracellular space] | several | - | SLC7A6 | -
Y+Lat2 Utilized Transport | Sodium [extracellular space] + L-Isoleucine [cytosol] + L-Methionine [extracellular space] => Sodium [cytosol] + L-Methionine [cytosol] + L-Isoleucine [extracellular space] | several | - | SLC7A6 | -
Y+Lat2 Utilized Transport | Sodium [extracellular space] + L-Isoleucine [extracellular space] + L-Tryptophan [cytosol] => Sodium [cytosol] + L-Isoleucine [cytosol] + L-Tryptophan [extracellular space] | several | - | SLC7A6 | -
Y+Lat2 Utilized Transport | Sodium [extracellular space] + L-Isoleucine [cytosol] + L-Tryptophan [extracellular space] => Sodium [cytosol] + L-Isoleucine [extracellular space] + L-Tryptophan [cytosol] | several | - | SLC7A6 | -
Y+Lat2 Utilized Transport | Sodium [extracellular space] + L-Isoleucine [extracellular space] + L-Phenylalanine [cytosol] => Sodium [cytosol] + L-Isoleucine [cytosol] + L-Phenylalanine [extracellular space] | several | - | SLC7A6 | -
Y+Lat2 Utilized Transport | Sodium [extracellular space] + L-Isoleucine [cytosol] + L-Phenylalanine [extracellular space] => Sodium [cytosol] + L-Isoleucine [extracellular space] + L-Phenylalanine [cytosol] | several | - | SLC7A6 | -
Y+Lat2 Utilized Transport | Sodium [extracellular space] + L-Tyrosine [cytosol] + L-Isoleucine [extracellular space] => Sodium [cytosol] + L-Isoleucine [cytosol] + L-Tyrosine [extracellular space] | several | - | SLC7A6 | -
Y+Lat2 Utilized Transport | Sodium [extracellular space] + L-Isoleucine [cytosol] + L-Tyrosine [extracellular space] => Sodium [cytosol] + L-Tyrosine [cytosol] + L-Isoleucine [extracellular space] | several | - | SLC7A6 | -
Y+Lat2 Utilized Transport | Sodium [extracellular space] + L-Isoleucine [extracellular space] + L-Leucine [cytosol] => Sodium [cytosol] + L-Isoleucine [cytosol] + L-Leucine [extracellular space] | several | - | SLC7A6 | -
Y+Lat2 Utilized Transport | Sodium [extracellular space] + L-Isoleucine [cytosol] + L-Leucine [extracellular space] => Sodium [cytosol] + L-Isoleucine [extracellular space] + L-Leucine [cytosol] | several | - | SLC7A6 | -
Y+Lat2 Utilized Transport | Sodium [extracellular space] + L-Isoleucine [extracellular space] + L-Proline [cytosol] => Sodium [cytosol] + L-Isoleucine [cytosol] + L-Proline [extracellular space] | several | - | SLC7A6 | -
Y+Lat2 Utilized Transport | Sodium [extracellular space] + L-Isoleucine [cytosol] + L-Proline [extracellular space] => Sodium [cytosol] + L-Isoleucine [extracellular space] + L-Proline [cytosol] | several | - | SLC7A6 | -
Y+Lat2 Utilized Transport | Sodium [extracellular space] + L-Isoleucine [extracellular space] + L-Valine [cytosol] => Sodium [cytosol] + L-Isoleucine [cytosol] + L-Valine [extracellular space] | several | - | SLC7A6 | -
Y+Lat2 Utilized Transport | Sodium [extracellular space] + L-Isoleucine [cytosol] + L-Valine [extracellular space] => Sodium [cytosol] + L-Isoleucine [extracellular space] + L-Valine [cytosol] | several | - | SLC7A6 | -
Y+Lat2 Utilized Transport | Sodium [extracellular space] + L-Threonine [cytosol] + L-Isoleucine [extracellular space] => Sodium [cytosol] + L-Threonine [extracellular space] + L-Isoleucine [cytosol] | several | - | SLC7A6 | -
Y+Lat2 Utilized Transport | Sodium [extracellular space] + L-Threonine [extracellular space] + L-Isoleucine [cytosol] => Sodium [cytosol] + L-Threonine [cytosol] + L-Isoleucine [extracellular space] | several | - | SLC7A6 | -
Y+Lat2 Utilized Transport | Sodium [extracellular space] + L-Lysine [cytosol] + L-Isoleucine [extracellular space] => Sodium [cytosol] + L-Lysine [extracellular space] + L-Isoleucine [cytosol] | several | - | SLC7A6 | -
Amino Acid-Polyamine-Organocation (Apc) Tcdb:2.A.3.8.15 | L-Lysine [extracellular space] + L-Isoleucine [cytosol] => L-Lysine [cytosol] + L-Isoleucine [extracellular space] | several | - | SLC7A9 | -
Y+Lat2 Utilized Transport | Sodium [extracellular space] + Ornithine [cytosol] + L-Isoleucine [extracellular space] => Sodium [cytosol] + L-Isoleucine [cytosol] + Ornithine [extracellular space] | several | - | SLC7A6 | -
Amino Acid-Polyamine-Organocation (Apc) Tcdb:2.A.3.8.15 | L-Isoleucine [cytosol] + Ornithine [extracellular space] => Ornithine [cytosol] + L-Isoleucine [extracellular space] | several | - | SLC7A9 | -
Transport of L-Isoleucine by Atb0 Transporter | 2 Sodium [extracellular space] + Chloride [extracellular space] + L-Isoleucine [extracellular space] => 2 Sodium [cytosol] + Chloride [cytosol] + L-Isoleucine [cytosol] | several | - | SLC6A14 | 18195088
Transport of L-Isoleucine by Lat1 in Association with 4F2Hc | L-Isoleucine [extracellular space] + L-Leucine [cytosol] => L-Isoleucine [cytosol] + L-Leucine [extracellular space] | several | - | (SLC3A2) and (SLC7A5) | 10958334
Y+Lat2 Utilized Transport | Sodium [extracellular space] + L-Serine [cytosol] + L-Leucine [extracellular space] => Sodium [cytosol] + L-Serine [extracellular space] + L-Leucine [cytosol] | several | - | SLC7A6 | -
Y+Lat2 Utilized Transport | Sodium [extracellular space] + L-Serine [extracellular space] + L-Leucine [cytosol] => Sodium [cytosol] + L-Serine [cytosol] + L-Leucine [extracellular space] | several | - | SLC7A6 | -
Y+Lat2 Utilized Transport | Sodium [extracellular space] + L-Methionine [cytosol] + L-Leucine [extracellular space] => Sodium [cytosol] + L-Leucine [cytosol] + L-Methionine [extracellular space] | several | - | SLC7A6 | -
Y+Lat2 Utilized Transport | Sodium [extracellular space] + L-Leucine [cytosol] + L-Methionine [extracellular space] => Sodium [cytosol] + L-Methionine [cytosol] + L-Leucine [extracellular space] | several | - | SLC7A6 | -
Y+Lat2 Utilized Transport | Sodium [extracellular space] + L-Leucine [extracellular space] + L-Tryptophan [cytosol] => Sodium [cytosol] + L-Leucine [cytosol] + L-Tryptophan [extracellular space] | several | - | SLC7A6 | -
Y+Lat2 Utilized Transport | Sodium [extracellular space] + L-Leucine [cytosol] + L-Tryptophan [extracellular space] => Sodium [cytosol] + L-Leucine [extracellular space] + L-Tryptophan [cytosol] | several | - | SLC7A6 | -
Y+Lat2 Utilized Transport | Sodium [extracellular space] + L-Leucine [extracellular space] + L-Phenylalanine [cytosol] => Sodium [cytosol] + L-Leucine [cytosol] + L-Phenylalanine [extracellular space] | several | - | SLC7A6 | -
Y+Lat2 Utilized Transport | Sodium [extracellular space] + L-Leucine [cytosol] + L-Phenylalanine [extracellular space] => Sodium [cytosol] + L-Leucine [extracellular space] + L-Phenylalanine [cytosol] | several | - | SLC7A6 | -
Y+Lat2 Utilized Transport | Sodium [extracellular space] + L-Tyrosine [cytosol] + L-Leucine [extracellular space] => Sodium [cytosol] + L-Leucine [cytosol] + L-Tyrosine [extracellular space] | several | - | SLC7A6 | -
Y+Lat2 Utilized Transport | Sodium [extracellular space] + L-Leucine [cytosol] + L-Tyrosine [extracellular space] => Sodium [cytosol] + L-Tyrosine [cytosol] + L-Leucine [extracellular space] | several | - | SLC7A6 | -
Y+Lat2 Utilized Transport | Sodium [extracellular space] + L-Leucine [extracellular space] + L-Proline [cytosol] => Sodium [cytosol] + L-Leucine [cytosol] + L-Proline [extracellular space] | several | - | SLC7A6 | -
Y+Lat2 Utilized Transport | Sodium [extracellular space] + L-Leucine [cytosol] + L-Proline [extracellular space] => Sodium [cytosol] + L-Leucine [extracellular space] + L-Proline [cytosol] | several | - | SLC7A6 | -
Y+Lat2 Utilized Transport | Sodium [extracellular space] + L-Leucine [extracellular space] + L-Valine [cytosol] => Sodium [cytosol] + L-Leucine [cytosol] + L-Valine [extracellular space] | several | - | SLC7A6 | -
Y+Lat2 Utilized Transport | Sodium [extracellular space] + L-Leucine [cytosol] + L-Valine [extracellular space] => Sodium [cytosol] + L-Leucine [extracellular space] + L-Valine [cytosol] | several | - | SLC7A6 | -
Y+Lat2 Utilized Transport | Sodium [extracellular space] + L-Threonine [cytosol] + L-Leucine [extracellular space] => Sodium [cytosol] + L-Threonine [extracellular space] + L-Leucine [cytosol] | several | - | SLC7A6 | -
Y+Lat2 Utilized Transport | Sodium [extracellular space] + L-Threonine [extracellular space] + L-Leucine [cytosol] => Sodium [cytosol] + L-Threonine [cytosol] + L-Leucine [extracellular space] | several | - | SLC7A6 | -
Y+Lat2 Utilized Transport | Sodium [extracellular space] + L-Lysine [cytosol] + L-Leucine [extracellular space] => Sodium [cytosol] + L-Lysine [extracellular space] + L-Leucine [cytosol] | several | - | SLC7A6 | -
Amino Acid-Polyamine-Organocation (Apc) Tcdb:2.A.3.8.15 | L-Lysine [extracellular space] + L-Leucine [cytosol] => L-Lysine [cytosol] + L-Leucine [extracellular space] | several | - | SLC7A9 | -
Y+Lat2 Utilized Transport | Sodium [extracellular space] + Ornithine [cytosol] + L-Leucine [extracellular space] => Sodium [cytosol] + L-Leucine [cytosol] + Ornithine [extracellular space] | several | - | SLC7A6 | -
Transport of 3, 4-Dihydroxy-L-Phenylalanine by Lat1 in Association with 4F2Hc, Across the Apical Surface of the Membranes | L-Dopa [extracellular space] + L-Leucine [cytosol] => L-Dopa [cytosol] + L-Leucine [extracellular space] | several | - | (SLC3A2) and (SLC7A5) | 10958334
Transport of L-Leucine by Atb0 Transporter | 2 Sodium [extracellular space] + Chloride [extracellular space] + L-Leucine [extracellular space] => 2 Sodium [cytosol] + Chloride [cytosol] + L-Leucine [cytosol] | several | - | SLC6A14 | 18195088
Transport of L-Cystine in Exchange of L-Leucine by B0, +At Transporter | L-Cystine [extracellular space] + L-Leucine [cytosol] => L-Cystine [cytosol] + L-Leucine [extracellular space] | several | - | (SLC7A9) and (SLC3A1) | 10958334

Subsystem: Transport, extracellular